A KEGG organism pathway
Organism: Listeria monocytogenes SLCC5850 (serotype 1/2a) (Prokaryotes > Bacteria > Bacilli > Listeria)
Projected from a reference pathway through KEGG orthologs, so not all of it need apply to this organism.

[Reaction sequence 1]
1) L-Glutamate => gamma-L-Glutamyl-L-cysteine. ATP + L-Glutamate + L-Cysteine <=> ADP + Orthophosphate + gamma-L-Glutamyl-L-cysteine (R00894, EC 6.3.2.2). Catalysed by glutamate---cysteine ligase: gshAB (LMOSLCC5850_2783).
2) gamma-L-Glutamyl-L-cysteine => Glutathione. ATP + gamma-L-Glutamyl-L-cysteine + Glycine <=> ADP + Orthophosphate + Glutathione (R00497, EC 6.3.2.3). Catalysed by glutamate---cysteine ligase / glutathione synthase: gshAB.

[Further reactions]
- NADPH + Glutathione disulfide => NADP+ + Glutathione. 2 Glutathione + NADP+ <=> Glutathione disulfide + NADPH + H+ (R00115, EC 1.8.1.7). Catalysed by glutathione reductase (NADPH): gshR (LMOSLCC5850_1492), gor (LMOSLCC5850_0909).
- Glutathione => Glutathione disulfide. Hydrogen peroxide + 2 Glutathione <=> Glutathione disulfide + 2 H2O (R00274, EC 1.11.1.9). Catalysed by glutathione peroxidase: bsaA (LMOSLCC5850_0989).
- NADP+ => NADPH. Isocitrate + NADP+ <=> 2-Oxoglutarate + CO2 + NADPH + H+ (R00267, EC 1.1.1.42). Catalysed by isocitrate dehydrogenase: citC (LMOSLCC5850_1630).
- NADP+ => NADPH. 6-Phospho-D-gluconate + NADP+ <=> D-Ribulose 5-phosphate + CO2 + NADPH + H+ (R01528, EC 1.1.1.44). Catalysed by 6-phosphogluconate dehydrogenase: gnd (LMOSLCC5850_1436).
- NADP+ => NADPH. beta-D-Glucose 6-phosphate + NADP+ <=> D-Glucono-1,5-lactone 6-phosphate + NADPH + H+ (R02736, EC 1.1.1.363, 1.1.1.49). Catalysed by glucose-6-phosphate 1-dehydrogenase: zwf (LMOSLCC5850_2040).

Name of this pathway: Glutathione metabolism - Listeria monocytogenes SLCC5850 (serotype 1/2a)
KEGG pathway lmoc00480
Class: Metabolism > Metabolism of other amino acids
